One subsystem of Generated by homology with MetaCyc database (JunGeng/Microbiota-D3), a genome-scale metabolic model of Streptococcus sp. M143: 4 reactions and 4 genes.

1. mutarotase;galactose-1-epimerase;Aldose 1-epimerase;aldose-1-epimerase, EC 5.1.3.3
   beta-D-galactopyranose ⇌ alpha-D-galactopyranose  (system)
   Genes: WP_000649398.1

2. galactokinase, EC 2.7.1.6
   alpha-D-galactopyranose + ATP ⇌ ADP + alpha-D-galactose 1-phosphate + H+  (system)
   Genes: WP_000189886.1

3. UDP-glucose 4-epimerase;UDP-galactose 4-epimerase;UDP-D-glucose/UDP-D-galactose 4-epimerase;UDP-glucose-4-epimerase, EC 5.1.3.2
   UDP-alpha-D-glucose ⇌ UDP-alpha-D-galactose  (system)
   Genes: WP_001156517.1

4. phosphoglucomutase;alpha-phosphoglucomutase, EC 5.4.2.2
   alpha-D-glucopyranose 1-phosphate ⇌ D-glucose-6-phosphate  (system)
   Genes: WP_000222124.1

Subsystem: D-galactose degradation V (Leloir pathway)